Reactions with no subsystem in an organism or community that the file does not name (part 2 of 3)
Subsystem of S20_minglc_871_04-11-2021 (andreas-wagner-uzh/community-assembly-2022), a genome-scale metabolic model of an organism or community that the file does not name. It holds 751 reactions.

227. rxn00625
   S + Sulfite <=> H+ + tsul  (cytosol)

228. ijo1366_ECOLI_41_SULRi
   3 NADPH + 5 H+ + Sulfite => 3 H2O + 3 NADP + H2S  (cytosol)

229. ijo1366_ECOLI_1044_H2SO
   2 O2 + H2S => Sulfate + 2 H+  (cytosol)

230. L-homocysteine hydrogen-sulfide-lyase
   Homocysteine <=> H2S + 2-Aminobut-2-enoate  (cytosol)

231. 2-Aminobut-2-enoate aminohydrolase (spontaneous)
   H2O + 2-Aminobut-2-enoate <=> NH3 + 2-Oxobutyrate  (cytosol)

232. ijo1366_ECOLI_158_OBTFL
   CoA + 2-Oxobutyrate => for + Propionyl-CoA  (cytosol)

233. 2-Hydroxy-5-methyl-cis,cis-muconic semialdehyde formylhydrolase
   H2O + 2-Hydroxy-5-methyl-cis,cis-muconic semialdehyde <=> for + 2-Oxohex-trans-4-enoate  (cytosol)

234. (S)-2-Aceto-2-hydroxybutanoate pyruvate-lyase (carboxylating)
   2-Oxobutyrate + 2-Hydroxyethyl-ThPP => TPP + 2ahbut  (cytosol)

235. D-xylulose-5-phosphate:thiamin diphosphate
   TPP + D-Xylulose5-phosphate <=> H+ + Glyceraldehyde3-phosphate + 2-(1,2-Dihydroxyethyl)-TPP  (cytosol)

236. ijo1366_ECOLI_1024_TDP
   H2O + TPP => Phosphate + H+ + thmmp  (cytosol)

237. ijo1366_ECOLI_564_TMPK
   ATP + thmmp => ADP + TPP  (cytosol)

238. ijo1366_ECOLI_798_GCALDD
   H2O + NAD + gcald => NADH + 2 H+ + glyclt  (cytosol)

239. ijo1366_ECOLI_138_GLYCTO4
   glyclt + 2dmmq8 => 2-Demethylmenaquinol 8 + glx  (cytosol)

240. Glycine:oxaloacetate aminotransferase
   Oxaloacetate + Glycine <=> glx + L-Aspartate  (cytosol)

241. sarcosine:oxygen oxidoreductase (deaminating)
   H2O + O2 + sarcs <=> H2O2 + glx + Methanamine  (cytosol)

242. ijo1366_ECOLI_439_ADSS
   GTP + L-Aspartate + imp => Phosphate + gdp + 2 H+ + dcamp  (cytosol)

243. ijo1366_ECOLI_671_ADSL1r
   dcamp <=> AMP + fum  (cytosol)

244. ijo1366_ECOLI_773_FRD2
   fum + Menaquinol => Succinate + mql7  (cytosol)

245. 5-formyluracil,2-oxoglutarate:oxygen oxidoreductase
   O2 + 2-Oxoglutarate + 5-Formyluracil <=> CO2 + Succinate + Uracil 5-carboxylate  (cytosol)

246. Succinyl-CoA hydrolase
   H2O + Succinyl-CoA <=> CoA + Succinate  (cytosol)

247. succinyl-CoA:3-hydroxy-3-methylglutarate CoA-transferase
   Succinyl-CoA + Meglutol <=> Succinate + HMG-CoA  (cytosol)

248. ijo1366_ECOLI_441_ASPO4
   L-Aspartate + mql7 => H+ + Menaquinol + iasp  (cytosol)

249. ijo1366_ECOLI_688_QULNS
   Glycerone-phosphate + iasp => 2 H2O + Phosphate + quln  (cytosol)

250. ijo1366_ECOLI_33_NNDPR
   2 H+ + PRPP + quln => CO2 + PPi + Nicotinate ribonucleotide  (cytosol)

251. ijo1366_ECOLI_519_NNATr
   ATP + H+ + Nicotinate ribonucleotide <=> PPi + dnad  (cytosol)

252. ijo1366_ECOLI_837_G3PD6
   Glycerol-3-phosphate + mql7 => Glycerone-phosphate + Menaquinol  (cytosol)

253. ijo1366_ECOLI_689_TPI
   Glycerone-phosphate <=> DL-Glyceraldehyde 3-phosphate  (cytosol)

254. ijo1366_ECOLI_728_TKT2
   D-Xylulose5-phosphate + D-Erythrose4-phosphate <=> D-fructose-6-phosphate + DL-Glyceraldehyde 3-phosphate  (cytosol)

255. ijo1366_ECOLI_734_GF6PTA
   L-Glutamine + D-fructose-6-phosphate => L-Glutamate + gam6p  (cytosol)

256. ijo1366_ECOLI_257_LEUTAi
   L-Glutamate + 4mop => 2-Oxoglutarate + L-Leucine  (cytosol)

257. ijo1366_ECOLI_824_OHPBAT
   L-Glutamate + ohpb <=> 2-Oxoglutarate + 4-(Phosphonooxy)-threonine  (cytosol)

258. ijo1366_ECOLI_372_PHETA1
   2-Oxoglutarate + L-Phenylalanine <=> L-Glutamate + phpyr  (cytosol)

259. ijo1366_ECOLI_823_HSTPT
   L-Glutamate + imacp => 2-Oxoglutarate + hisp  (cytosol)

260. 2-Oxoglutarate:NADP+ 2-oxidoreductase (CoA-succinylating)
   NADP + CoA + 2-Oxoglutarate <=> NADPH + CO2 + H+ + Succinyl-CoA  (cytosol)

261. ijo1366_ECOLI_425_AST
   L-Arginine + Succinyl-CoA => CoA + H+ + N2-Succinyl-L-arginine  (cytosol)

262. Methylmalonyl-CoA mutase
   Succinyl-CoA => mmcoa-S  (cytosol)

263. ijo1366_ECOLI_885_MMCD
   H+ + mmcoa-S => CO2 + Propionyl-CoA  (cytosol)

264. ijo1366_ECOLI_825_UDPKAAT
   L-Glutamate + UDP-4-keto-pyranose <=> 2-Oxoglutarate + Uridine 5''-diphospho-{beta}-4-deoxy-4-amino-L-arabinose  (cytosol)

265. ijo1366_ECOLI_246_ABTA
   2-Oxoglutarate + 4abut => L-Glutamate + 4-Oxobutanoate  (cytosol)

266. ijo1366_ECOLI_504_GLUTRS
   ATP + L-Glutamate + trnaglu => PPi + AMP + glutrna  (cytosol)

267. ijo1366_ECOLI_821_GLUDC
   L-Glutamate + H+ => CO2 + 4abut  (cytosol)

268. ijo1366_ECOLI_502_GLNS
   ATP + L-Glutamate + NH3 => ADP + Phosphate + L-Glutamine + H+  (cytosol)

269. ijo1366_ECOLI_819_IG3PS
   L-Glutamine + prlp => L-Glutamate + H+ + eig3p + aicar  (cytosol)

270. ijo1366_ECOLI_471_DHFS
   ATP + L-Glutamate + dhpt => ADP + Phosphate + H+ + dhf  (cytosol)

271. ijo1366_ECOLI_820_GLUR
   glu-D <=> L-Glutamate  (cytosol)

272. ijo1366_ECOLI_729_IGPDH
   eig3p => H2O + imacp  (cytosol)

273. ijo1366_ECOLI_42_AICART
   10-Formyltetrahydrofolate + aicar <=> Tetrahydrofolate + fprica  (cytosol)

274. ijo1366_ECOLI_1146_GHMT2r
   L-Serine + Tetrahydrofolate <=> H2O + Glycine + 5-10-Methylenetetrahydrofolate  (cytosol)

275. Guanidinoacetate amidohydrolase
   H2O + Glycocyamine <=> Glycine + urea  (cytosol)

276. D-threonine acetaldehyde-lyase (glycine-forming)
   D-Threonine <=> Glycine + Acetaldehyde  (cytosol)

277. ijo1366_ECOLI_300_GLYAT
   Acetyl-CoA + Glycine <=> CoA + 2aobut  (cytosol)

278. ijo1366_ECOLI_506_PRAGSr
   ATP + Glycine + 5-Phosphoribosylamine <=> ADP + Phosphate + H+ + gar  (cytosol)

279. ijo1366_ECOLI_43_GARFT
   10-Formyltetrahydrofolate + gar <=> H+ + Tetrahydrofolate + fgam  (cytosol)

280. ijo1366_ECOLI_484_PRFGS
   H2O + ATP + L-Glutamine + fgam => ADP + Phosphate + L-Glutamate + H+ + fpram  (cytosol)

281. ijo1366_ECOLI_488_PRAIS
   ATP + fpram => ADP + Phosphate + 2 H+ + air  (cytosol)

282. ijo1366_ECOLI_364_AMPMS2
   H2O + NAD + air => NADH + 2 for + 3 H+ + 4ampm  (cytosol)

283. ijo1366_ECOLI_251_PMPK
   ATP + 4ampm => ADP + 2mahmp  (cytosol)

284. ijo1366_ECOLI_153_2MAHMP
   H2O + 2mahmp => Phosphate + H+ + 4ampm  (cytosol)

285. ijo1366_ECOLI_152_TMPPP
   H+ + 4mpetz + 2mahmp => PPi + thmmp  (cytosol)

286. ijo1366_ECOLI_32_MTHFR2
   NADH + 2 H+ + 5-10-Methylenetetrahydrofolate => NAD + 5mthf  (cytosol)

287. ijo1366_ECOLI_274_METS
   Homocysteine + 5mthf => L-Methionine + H+ + Tetrahydrofolate  (cytosol)

288. ijo1366_ECOLI_526_METAT
   H2O + ATP + L-Methionine => Phosphate + PPi + S-Adenosyl-L-methionine  (cytosol)

289. Tyrosine lyase
   NADPH + S-Adenosyl-L-methionine + L-Tyrosine => NADP + L-Methionine + H+ + 4crsol + dad-5 + dhgly  (cytosol)

290. ijo1366_ECOLI_1042_METOX1s
   H2O2 + L-Methionine => H2O + metsox-S-L  (cytosol)

291. ECOLI_1041_METOX2s
   H2O2 + L-Methionine => H2O + metsox-R-L  (cytosol)

292. ijo1366_ECOLI_663_5DOAN
   H2O + dad-5 => 5'-deoxyribose + Adenine  (cytosol)

293. ijo1366_ECOLI_662_PUNP2
   Phosphate + dad-2 <=> Adenine + deoxyribose-1-phosphate  (cytosol)

294. ijo1366_ECOLI_339_ADD
   H2O + H+ + Adenine => HYXN + NH3  (cytosol)

295. ijo1366_ECOLI_1121_TMDPP
   Phosphate + thymd <=> thym + deoxyribose-1-phosphate  (cytosol)

296. Thiazole phosphate synthesis
   ATP + NADPH + H+ + dxyl5p + dhgly + IscS with bound sulfur => 2 H2O + NADP + CO2 + PPi + AMP + 4mpetz + IscS sulfur acceptor protein  (cytosol)

297. ISC Cysteine desulfuration
   L-Cysteine + IscS sulfur acceptor protein => L-Alanine + IscS with bound sulfur  (cytosol)

298. D-Methionine:pyruvate aminotransferase
   Pyruvate + met-D <=> L-Alanine + 4-methylthio 2-oxobutyrate  (cytosol)

299. 8-amino-7-oxononanoate synthase
   L-Alanine + Pimeloyl-[acyl-carrier protein] => CO2 + ACP + 8aonn  (cytosol)

300. ijo1366_ECOLI_336_MCOATA
   Malonyl-CoA + ACP <=> CoA + Malonyl-acyl-carrierprotein-  (cytosol)

301. 3-Oxo-pimeloyl-[ACP] methyl ester synthase
   H+ + Malonyl-acyl-carrierprotein- + Glutaryl-[acyl-carrier protein] methyl ester => CO2 + ACP + 3-Oxo-pimeloyl-[acyl-carrier protein] methyl ester  (cytosol)

302. ijo1366_ECOLI_206_UAGAAT
   uacgam + 3hmrsACP <=> ACP + u3aga  (cytosol)

303. ijo1366_ECOLI_333_AACPS9
   ATP + ACP + octa => PPi + AMP + ocACP  (cytosol)

304. Lipoyl(octanoyl) transferase
   H+ + ocACP => ACP + Octanoate (protein bound)  (cytosol)

305. ijo1366_ECOLI_330_AACPS4
   ATP + ACP + Hexadecenoate (n-C16:1) => PPi + AMP + Cis-hexadec-9-enoyl-[acyl-carrier protein] (n-C16:1)  (cytosol)

306. ijo1366_ECOLI_836_G3PAT161
   Glycerol-3-phosphate + Cis-hexadec-9-enoyl-[acyl-carrier protein] (n-C16:1) => 1-hexadec-9-enoyl-sn-glycerol 3-phosphate + ACP  (cytosol)

307. ijo1366_ECOLI_56_AGPAT161
   1-hexadec-9-enoyl-sn-glycerol 3-phosphate + Cis-hexadec-9-enoyl-[acyl-carrier protein] (n-C16:1) => ACP + 1,2-dihexadec-9-enoyl-sn-glycerol 3-phosphate  (cytosol)

308. ijo1366_ECOLI_645_DASYN161
   CTP + H+ + 1,2-dihexadec-9-enoyl-sn-glycerol 3-phosphate => PPi + CDP-1,2-dihexadec-9-enoylglycerol  (cytosol)

309. ijo1366_ECOLI_598_PSSA161
   L-Serine + CDP-1,2-dihexadec-9-enoylglycerol => CMP + H+ + Phosphatidylserine (dihexadec-9-enoyl, n-C16:1)  (cytosol)

310. ijo1366_ECOLI_929_PSD161
   H+ + Phosphatidylserine (dihexadec-9-enoyl, n-C16:1) => CO2 + Phosphatidylethanolamine (dihexadec-9enoyl, n-C16:1)  (cytosol)

311. ijo1366_ECOLI_936_FA161ACPHi
   H2O + Cis-hexadec-9-enoyl-[acyl-carrier protein] (n-C16:1) => H+ + ACP + Hexadecenoate (n-C16:1)  (cytosol)

312. ijo1366_ECOLI_93_2AGPEAT161
   2-Acyl-sn-glycero-3-phosphoethanolamine (n-C16:1) + ATP + Hexadecenoate (n-C16:1) => PPi + AMP + Phosphatidylethanolamine (dihexadec-9enoyl, n-C16:1)  (cytosol)

313. ijo1366_ECOLI_882_3OAS100
   H+ + Malonyl-acyl-carrierprotein- + ocACP => CO2 + ACP + 3-oxodecanoyl-acp  (cytosol)

314. ijo1366_ECOLI_229_3OAR100
   NADPH + H+ + 3-oxodecanoyl-acp <=> NADP + (R)-3-Hydroxydecanoyl-[acyl-carrier protein]  (cytosol)

315. ijo1366_ECOLI_198_3HAD100
   (R)-3-Hydroxydecanoyl-[acyl-carrier protein] => H2O + tdec2eACP  (cytosol)

316. ijo1366_ECOLI_913_EAR100y
   NADPH + H+ + tdec2eACP => NADP + Decanoyl-ACP  (cytosol)

317. ijo1366_ECOLI_667_3OAS120
   H+ + Malonyl-acyl-carrierprotein- + Decanoyl-ACP => CO2 + ACP + 3oddecACP  (cytosol)

318. ijo1366_ECOLI_228_3OAR120
   NADPH + H+ + 3oddecACP <=> NADP + 3hddecACP  (cytosol)

319. ijo1366_ECOLI_197_3HAD120
   3hddecACP => H2O + tddec2eACP  (cytosol)

320. ijo1366_ECOLI_912_EAR120y
   NADPH + H+ + tddec2eACP => NADP + ddcaACP  (cytosol)

321. Acyl-(acyl carrier protein):phosphate acyltransferase (C12:0)
   Phosphate + H+ + ddcaACP => ACP + Dodecanoly-phosphate (n-C12:0)  (cytosol)

322. ijo1366_ECOLI_677_3OAS140
   H+ + Malonyl-acyl-carrierprotein- + ddcaACP => CO2 + ACP + 3omrsACP  (cytosol)

323. ijo1366_ECOLI_233_3OAR140
   NADPH + H+ + 3omrsACP <=> NADP + 3hmrsACP  (cytosol)

324. ijo1366_ECOLI_205_U23GAAT
   3hmrsACP + u3hga => H+ + ACP + u23ga  (cytosol)

325. ijo1366_ECOLI_1074_LPADSS
   u23ga + lipidX => udp + H+ + lipidAds  (cytosol)

326. ijo1366_ECOLI_537_TDSK
   ATP + lipidAds => ADP + H+ + 2,3,2'3'-Tetrakis(beta-hydroxymyristoyl)-D-glucosaminyl-1,6-beta-D-glucosamine 1,4'-bisphosphate  (cytosol)

327. ijo1366_ECOLI_1029_USHD
   H2O + u23ga => 2 H+ + ump + lipidX  (cytosol)

328. ijo1366_ECOLI_571_UMPK
   ATP + ump <=> ADP + udp  (cytosol)

329. ijo1366_ECOLI_204_3HAD140
   3hmrsACP => H2O + tmrs2eACP  (cytosol)

330. ijo1366_ECOLI_902_EAR140x
   NADH + H+ + tmrs2eACP => NAD + myrsACP  (cytosol)

331. ijo1366_ECOLI_1062_EDTXS2
   myrsACP + kdo2lipid4L => ACP + lipa  (cytosol)

332. ijo1366_ECOLI_881_3OAS160
   H+ + Malonyl-acyl-carrierprotein- + myrsACP => CO2 + ACP + 3opalmACP  (cytosol)

333. ijo1366_ECOLI_238_3OAR160
   NADPH + H+ + 3opalmACP <=> NADP + 3hpalmACP  (cytosol)

334. ijo1366_ECOLI_213_3HAD160
   3hpalmACP => H2O + tpalm2eACP  (cytosol)

335. ijo1366_ECOLI_918_EAR160y
   NADPH + H+ + tpalm2eACP => NADP + palmACP  (cytosol)

336. ijo1366_ECOLI_842_G3PAT160
   Glycerol-3-phosphate + palmACP => 1-hexadecanoyl-sn-glycerol 3-phosphate + ACP  (cytosol)

337. ijo1366_ECOLI_57_AGPAT160
   1-hexadecanoyl-sn-glycerol 3-phosphate + palmACP => ACP + 1,2-dihexadecanoyl-sn-glycerol 3-phosphate  (cytosol)

338. ijo1366_ECOLI_644_DASYN160
   CTP + H+ + 1,2-dihexadecanoyl-sn-glycerol 3-phosphate => PPi + CDP-1,2-dihexadecanoylglycerol  (cytosol)

339. ijo1366_ECOLI_599_PGSA160
   Glycerol-3-phosphate + CDP-1,2-dihexadecanoylglycerol => CMP + H+ + Phosphatidylglycerophosphate (dihexadecanoyl, n-C16:0)  (cytosol)

340. ijo1366_ECOLI_998_PGPP160
   H2O + Phosphatidylglycerophosphate (dihexadecanoyl, n-C16:0) => Phosphate + Phosphatidylglycerol (dihexadecanoyl, n-C16:0)  (cytosol)

341. ijo1366_ECOLI_600_CDAPPA160
   H2O + CDP-1,2-dihexadecanoylglycerol => CMP + 2 H+ + 1,2-dihexadecanoyl-sn-glycerol 3-phosphate  (cytosol)

342. ijo1366_ECOLI_601_PSSA160
   L-Serine + CDP-1,2-dihexadecanoylglycerol => CMP + H+ + Phosphatidylserine (dihexadecanoyl, n-C16:0)  (cytosol)

343. ijo1366_ECOLI_928_PSD160
   H+ + Phosphatidylserine (dihexadecanoyl, n-C16:0) => CO2 + Phosphatidylethanolamine (dihexadecanoyl, n-C16:0)  (cytosol)

344. ijo1366_ECOLI_838_G3PAT140
   Glycerol-3-phosphate + myrsACP => 1-tetradecanoyl-sn-glycerol 3-phosphate + ACP  (cytosol)

345. ijo1366_ECOLI_981_FA80ACPHi
   H2O + ocACP => H+ + ACP + octa  (cytosol)

346. Octanoate non-lipoylated apo domain ligase
   ATP + H+ + octa => PPi + AMP + Octanoate (protein bound)  (cytosol)

347. ijo1366_ECOLI_1030_UHGADA
   H2O + u3aga => Acetate + u3hga  (cytosol)

348. N-Acetyl-9-O-acetylneuraminate 9-O-acetylhydrolase
   H2O + N-Acetyl-9-O-acetylneuraminate <=> Acetate + acnam  (cytosol)

349. 6-Acetyl-D-glucose acetylhydrolase
   H2O + acglc-D <=> D-Glucose + Acetate  (cytosol)

350. dATP:D-hexose 6-phosphotransferase
   D-Glucose + dATP <=> D-glucose-6-phosphate + dadp  (cytosol)

351. ijo1366_ECOLI_787_PGI
   D-glucose-6-phosphate <=> D-fructose-6-phosphate  (cytosol)

352. ijo1366_ECOLI_736_F6PA
   D-fructose-6-phosphate <=> dha + DL-Glyceraldehyde 3-phosphate  (cytosol)

353. Transaldolase
   DL-Glyceraldehyde 3-phosphate + s7p <=> D-fructose-6-phosphate + D-Erythrose4-phosphate  (cytosol)

354. ADP:D-fructose-6-phosphate 1-phosphotransferase
   ADP + D-fructose-6-phosphate <=> AMP + D-fructose-1,6-bisphosphate  (cytosol)

355. ijo1366_ECOLI_752_FBP
   H2O + D-fructose-1,6-bisphosphate => Phosphate + D-fructose-6-phosphate  (cytosol)

356. ijo1366_ECOLI_727_DDPA
   H2O + Phosphoenolpyruvate + D-Erythrose4-phosphate => Phosphate + 2dda7p  (cytosol)

357. ijo1366_ECOLI_126_DHQS
   2dda7p => Phosphate + 3dhq  (cytosol)

358. ijo1366_ECOLI_183_DHQTi
   3dhq => H2O + 3dhsk  (cytosol)

359. ijo1366_ECOLI_184_SHK3Dr
   NADPH + H+ + 3dhsk <=> NADP + skm  (cytosol)

360. ijo1366_ECOLI_561_SHKK
   ATP + skm => ADP + H+ + skm5p  (cytosol)

361. ijo1366_ECOLI_1118_PSCVT
   Phosphoenolpyruvate + skm5p <=> Phosphate + 3psme  (cytosol)

362. ijo1366_ECOLI_244_CHORS
   3psme => Phosphate + chor  (cytosol)

363. PABB
   NH3 + chor <=> H2O + 4adcho  (cytosol)

364. ijo1366_ECOLI_620_ADCS
   L-Glutamine + chor => L-Glutamate + 4adcho  (cytosol)

365. ijo1366_ECOLI_621_ANS
   L-Glutamine + chor => Pyruvate + L-Glutamate + H+ + anth  (cytosol)

366. ijo1366_ECOLI_445_DHDPS
   Pyruvate + aspsa => 2 H2O + H+ + 23dhdp  (cytosol)

367. ijo1366_ECOLI_68_DHDPRy
   NADPH + H+ + 23dhdp => NADP + thdp  (cytosol)

368. 2-Acetolactate pyruvate-lyase (carboxylating)
   Pyruvate + 2-Hydroxyethyl-ThPP => TPP + ALCTT  (cytosol)

369. 2-Acetolactate methylmutase
   ALCTT <=> 2-Oxo-3-hydroxyisovalerate  (cytosol)

370. D-alanine:oxygen oxidoreductase (deaminating)
   H2O + O2 + D-Alanine <=> NH3 + Pyruvate + H2O2  (cytosol)

371. (S)-2-Acetolactate pyruvate-lyase (carboxylating)
   Pyruvate + 2-Hydroxyethyl-ThPP => TPP + alac-S  (cytosol)

372. ijo1366_ECOLI_1014_POX
   H2O + Pyruvate + Q => CO2 + Acetate + QH2  (cytosol)

373. Acetyl-CoA:citramalate CoA-transferase
   Acetyl-CoA + Citramalate <=> Acetate + L-Citramalyl-CoA  (cytosol)

374. N8-acetylspermidine amidohydrolase
   H2O + n8aspmd <=> Acetate + Spermidine  (cytosol)

375. ijo1366_ECOLI_285_ACS
   ATP + CoA + Acetate => PPi + AMP + Acetyl-CoA  (cytosol)

376. ijo1366_ECOLI_296_G1PACT
   Acetyl-CoA + gam1p => CoA + H+ + acgam1p  (cytosol)

377. ijo1366_ECOLI_314_UAGDP
   UTP + H+ + acgam1p => PPi + uacgam  (cytosol)

378. ijo1366_ECOLI_1158_UAG2E
   uacgam <=> uacmam  (cytosol)

379. ijo1366_ECOLI_1119_UAGCVT
   uacgam + Phosphoenolpyruvate => Phosphate + uaccg  (cytosol)

380. ijo1366_ECOLI_1156_UAGPT3
   uacgam + uagmda => udp + H+ + uaagmda  (cytosol)

381. ijo1366_ECOLI_219_IPPS
   H2O + Acetyl-CoA + 3mob => CoA + H+ + 3c3hmp  (cytosol)

382. ijo1366_ECOLI_150_IPPMIb
   H2O + 2ippm <=> 3c3hmp  (cytosol)

383. Acetyl-CoA:N-acetylneuraminate 9-O-acetyltransferase
   Acetyl-CoA + acnam <=> CoA + N-Acetyl-9-O-acetylneuraminate  (cytosol)

384. Acetyl-CoA C-acyltransferase (dodecanoyl-CoA) (r)
   Acetyl-CoA + ddcacoa <=> CoA + 3otdcoa  (cytosol)

385. 3-hydroxyacyl-CoA dehydrogenase (3-oxotetradecanoyl-CoA)
   NADH + H+ + 3otdcoa <=> NAD + 3htdcoa  (cytosol)

386. ijo1366_ECOLI_4_ACACT1r
   2 Acetyl-CoA <=> CoA + aacoa  (cytosol)

387. ijo1366_ECOLI_301_KAS15
   Acetyl-CoA + H+ + Malonyl-acyl-carrierprotein- => CoA + CO2 + actACP  (cytosol)

388. ijo1366_ECOLI_338_3OAR40
   NADPH + H+ + actACP <=> NADP + 3haACP  (cytosol)

389. ijo1366_ECOLI_185_3HAD40
   3haACP => H2O + but2eACP  (cytosol)

390. ijo1366_ECOLI_583_EAR40x
   NADH + H+ + but2eACP => NAD + Butyryl-ACP  (cytosol)

391. ijo1366_ECOLI_585_3OAS60
   H+ + Malonyl-acyl-carrierprotein- + Butyryl-ACP => CO2 + ACP + 3-Oxohexanoyl-[acp]  (cytosol)

392. ijo1366_ECOLI_232_3OAR60
   NADPH + H+ + 3-Oxohexanoyl-[acp] <=> NADP + 3hhexACP  (cytosol)

393. ijo1366_ECOLI_203_3HAD60
   3hhexACP => H2O + thex2eACP  (cytosol)

394. ijo1366_ECOLI_914_EAR60y
   NADPH + H+ + thex2eACP => NADP + Hexanoyl-ACP  (cytosol)

395. ijo1366_ECOLI_874_3OAS80
   H+ + Malonyl-acyl-carrierprotein- + Hexanoyl-ACP => CO2 + ACP + 3-oxooctanoyl-acp  (cytosol)

396. ijo1366_ECOLI_235_3OAR80
   NADPH + H+ + 3-oxooctanoyl-acp <=> NADP + 3hoctACP  (cytosol)

397. ijo1366_ECOLI_210_3HAD80
   3hoctACP => H2O + toct2eACP  (cytosol)

398. ijo1366_ECOLI_903_EAR80x
   NADH + H+ + toct2eACP => NAD + ocACP  (cytosol)

399. 2-amino-4-ketopentanoate thiolase
   Acetyl-CoA + D-Alanine <=> CoA + 2-Amino-4-oxopentanoate  (cytosol)

400. ijo1366_ECOLI_515_GSPMDS
   ATP + GSH + Spermidine => ADP + Phosphate + H+ + Glutathionylspermidine  (cytosol)

401. Valine-pyruvate aminotransferase
   L-Alanine + 3mob <=> Pyruvate + L-Valine  (cytosol)

402. ijo1366_ECOLI_1064_LDH_D
   NAD + lac-D <=> NADH + Pyruvate + H+  (cytosol)

403. ijo1366_ECOLI_870_ACLS
   2 Pyruvate + H+ => CO2 + alac-S  (cytosol)

404. ijo1366_ECOLI_634_PFL
   CoA + Pyruvate => Acetyl-CoA + for  (cytosol)

405. Phosphoenolpyruvate phosphohydrolase
   H2O + Phosphoenolpyruvate <=> Phosphate + Pyruvate  (cytosol)

406. (3E)-4-(2-Carboxyphenyl)-2-oxobut-3-enoate
   H2O + trans-2'-Carboxybenzalpyruvate <=> Pyruvate + o-Formylbenzoic acid  (cytosol)

407. Valine:(S)-3-methyl-2-oxopentanoate aminotransferase
   L-Valine + 3mop <=> 3mob + L-Isoleucine  (cytosol)

408. 2-Aminobenzoate carboxy-lyase
   anth <=> CO2 + Aniline  (cytosol)

409. 4-Aminobenzoate carboxy-lyase
   4abz <=> CO2 + Aniline  (cytosol)

410. ijo1366_ECOLI_414_ANPRT
   anth + PRPP => PPi + pran  (cytosol)

411. ijo1366_ECOLI_1125_PRAIi
   pran => 2cpr5p  (cytosol)

412. ijo1366_ECOLI_125_IGPS
   H+ + 2cpr5p => H2O + CO2 + 3ig3p  (cytosol)

413. ijo1366_ECOLI_217_TRPS3
   3ig3p => indole + DL-Glyceraldehyde 3-phosphate  (cytosol)

414. ijo1366_ECOLI_1059_TRPS2
   L-Serine + indole => H2O + L-Tryptophan  (cytosol)

415. L-tryptophan,tetrahydrobiopterin:oxygen
   O2 + L-Tryptophan + Tetrahydrobiopterin <=> 5-Hydroxy-L-tryptophan + 4a-Hydroxytetrahydrobiopterin  (cytosol)

416. ijo1366_ECOLI_619_CHORM
   chor => pphn  (cytosol)

417. ijo1366_ECOLI_924_PPNDH
   H+ + pphn => H2O + CO2 + phpyr  (cytosol)

418. ijo1366_ECOLI_726_E4PD
   H2O + NAD + D-Erythrose4-phosphate <=> NADH + 2 H+ + 4per  (cytosol)

419. ijo1366_ECOLI_258_PERD
   NAD + 4per <=> NADH + H+ + ohpb  (cytosol)

420. Pyranose:oxygen 2-oxidoreductase
   O2 + D-Glucose <=> H2O2 + 2-Dehydro-D-glucose  (cytosol)

421. 3-Oxo-pimeloyl-[ACP] methyl ester reductase
   NADPH + H+ + 3-Oxo-pimeloyl-[acyl-carrier protein] methyl ester => NADP + 3-Hydroxypimeloyl-[acyl-carrier protein] methyl ester  (cytosol)

422. 3-Oxo-pimeloyl-[ACP] methyl ester dehydratase
   3-Hydroxypimeloyl-[acyl-carrier protein] methyl ester => H2O + Enoylpimeloyl-[acyl-carrier protein] methyl ester  (cytosol)

423. Enoylpimeloyl-[ACP] methyl ester reductase
   NADPH + H+ + Enoylpimeloyl-[acyl-carrier protein] methyl ester => NADP + Pimeloyl-[acyl-carrier protein] methyl ester  (cytosol)

424. Pimeloyl-[ACP] methyl ester esterase
   H2O + Pimeloyl-[acyl-carrier protein] methyl ester => meoh + Pimeloyl-[acyl-carrier protein]  (cytosol)

425. ijo1366_ECOLI_884_3OAS161
   H+ + Malonyl-acyl-carrierprotein- + Cis-tetradec-7-enoyl-[acyl-carrier protein] (n-C14:1) => 3-oxo-cis-palm-9-eoyl-[acyl-carrier protein] + CO2 + ACP  (cytosol)

426. ijo1366_ECOLI_224_3OAR161
   3-oxo-cis-palm-9-eoyl-[acyl-carrier protein] + NADPH + H+ => (R)-3-hydroxy-cis-palm-9-eoyl-[acyl-carrier protein] + NADP  (cytosol)

427. 3-Oxo-glutaryl-[ACP] methyl ester synthase
   H+ + Malonyl-acyl-carrierprotein- + Malonyl-CoA methyl ester => CoA + CO2 + 3-Oxo-glutaryl-[acyl-carrier protein] methyl ester  (cytosol)

428. 3-Oxo-glutaryl-[ACP] methyl ester reductase
   NADPH + H+ + 3-Oxo-glutaryl-[acyl-carrier protein] methyl ester => NADP + 3-Hydroxyglutaryl-[acyl-carrier protein] methyl ester  (cytosol)

429. 3-Oxo-glutaryl-[ACP] methyl ester dehydratase
   3-Hydroxyglutaryl-[acyl-carrier protein] methyl ester => H2O + Enoylglutaryl-[acyl-carrier protein] methyl ester  (cytosol)

430. Enoylglutaryl-[ACP] methyl ester reductase
   NADPH + H+ + Enoylglutaryl-[acyl-carrier protein] methyl ester => NADP + Glutaryl-[acyl-carrier protein] methyl ester  (cytosol)

431. ijo1366_ECOLI_281_AMAOTr
   S-Adenosyl-L-methionine + 8aonn <=> dann + amob  (cytosol)

432. ijo1366_ECOLI_453_DBTS
   ATP + CO2 + dann => ADP + Phosphate + 3 H+ + dtbt  (cytosol)

433. ECOLI_395_BTS4
   S-Adenosyl-L-methionine + S + dtbt => L-Methionine + H+ + btn + dad-5  (cytosol)

434. ijo1366_ECOLI_382_UAMAS
   ATP + L-Alanine + uamr => ADP + Phosphate + H+ + uama  (cytosol)

435. ijo1366_ECOLI_500_UAMAGS
   ATP + glu-D + uama => ADP + Phosphate + H+ + uamag  (cytosol)

436. ijo1366_ECOLI_79_UAAGDS
   ATP + 26dap-M + uamag => ADP + Phosphate + H+ + ugmd  (cytosol)

437. ijo1366_ECOLI_386_UGMDDS
   ATP + alaala + ugmd => ADP + Phosphate + H+ + UDP-N-acetylmuramoyl-L-Ala-D-gamma-Glu-6-carboxy-L-Lys-(D-Ala)2  (cytosol)

438. ijo1366_ECOLI_1161_PAPPT3
   Undecaprenylphosphate + UDP-N-acetylmuramoyl-L-Ala-D-gamma-Glu-6-carboxy-L-Lys-(D-Ala)2 => ump + uagmda  (cytosol)

439. ISC [2Fe-2S] Synthesis II
   2 Fe2+ + fadh2 + 2 IscS with bound sulfur + IscU with bound [2Fe-2S] cluster => FAD + 6 H+ + 2 IscS sulfur acceptor protein + IscU with two bound [2Fe-2S] clusters  (cytosol)

440. ISC [4Fe-4S] Reduction
   2 H+ + fadh2 + IscU with two bound [2Fe-2S] clusters => FAD + IscU with bound [4Fe-4S] cluster  (cytosol)

441. ISC [4Fe-4S] Transfer
   4 H+ + IscU with bound [4Fe-4S] cluster => [4Fe-4S] iron-sulfur cluster + IscU scaffold protein  (cytosol)

442. Iron-sulfur cluster damage (peroxide, spontaneous)
   2 [4Fe-4S] iron-sulfur cluster + H2O2 + 2 H+ => 2 [3Fe-4S] damaged iron-sulfur cluster + 2 H2O + 2 fe3  (cytosol)

443. ijo1366_ECOLI_745_FE3Ri
   fadh2 + 2 fe3 => FAD + 2 Fe2+ + 2 H+  (cytosol)

444. ijo1366_ECOLI_754_FCLT
   Fe2+ + ppp9 => Heme + 2 H+  (cytosol)

445. ijo1366_ECOLI_769_HEMEOS
   H2O + Heme + Farnesyldiphosphate => PPi + Heme O C49H56FeN4O5  (cytosol)

446. SUF [2Fe-2S] Synthesis
   H2O + ATP + 2 Fe2+ + fadh2 + SufBCD scaffold complex + 2 SufSE with bound sulfur => ADP + Phosphate + FAD + 7 H+ + SufBCD with bound [2Fe-2S] cluster + 2 SufSE sulfur acceptor complex  (cytosol)

447. ijo1366_ECOLI_755_SHCHF
   Fe2+ + scl => 3 H+ + Siroheme  (cytosol)

448. ISC [2Fe-2S] Synthesis
   2 Fe2+ + fadh2 + 2 IscS with bound sulfur + IscU scaffold protein => FAD + 6 H+ + 2 IscS sulfur acceptor protein + IscU with bound [2Fe-2S] cluster  (cytosol)

449. ISC [2Fe-2S] Transfer
   4 H+ + IscU with bound [2Fe-2S] cluster => [2Fe-2S] iron-sulfur cluster + IscU scaffold protein  (cytosol)

450. ISC [2Fe-2S] regeneration
   [2Fe-1S] desulfurated iron-sulfur cluster + IscS with bound sulfur + IscU scaffold protein => 4 H+ + IscS sulfur acceptor protein + IscU with bound [2Fe-2S] cluster  (cytosol)

451. MoaD sulfuration (nadh, assumed)
   NADH + IscS with bound sulfur + MoaD Protein with bound AMP => NAD + AMP + IscS sulfur acceptor protein + MoaD Protein with thiocarboxylate  (cytosol)

452. Molybdopterin synthase
   Cyclic pyranopterin monophosphate; C18239 + cu2 + 2 MoaD Protein with thiocarboxylate => 5 H+ + 2 MoaD Protein with carboxylate + Molybdopterin; C05924  (cytosol)

453. Molybdopterin synthase sulfurylase
   ATP + H+ + MoaD Protein with carboxylate => PPi + MoaD Protein with bound AMP  (cytosol)

454. Molybdopterin adenylyltransferase
   ATP + H+ + Molybdopterin; C05924 => PPi + Adenylated molybdopterin  (cytosol)

455. Bis-molybdenum cofactor synthase
   Molybdenum cofactor; C18237 + Adenylated molybdopterin => AMP + Bis-molybdenum cofactor + cu2  (cytosol)

456. Bis-molybdopterin guanine dinucleotide synthase (single GDP)
   GTP + H+ + Bis-molybdenum cofactor => PPi + Bis-molybdopterin mono-guanine dinucleotide  (cytosol)

457. Bis-molybdopterin guanine dinucleotide synthase
   GTP + H+ + Bis-molybdopterin mono-guanine dinucleotide => PPi + Bis-molybdopterin guanine dinucleotide  (cytosol)

458. Molybdenum cofactor synthase
   2 H+ + Molybdate + Adenylated molybdopterin => H2O + AMP + cu2 + Molybdenum cofactor; C18237  (cytosol)

459. S-Adenosyl-L-methionine:dimethyl-sulfide S-methyltransferase
   S-Adenosyl-L-methionine + H+ + dms <=> S-Adenosyl-homocysteine + Trimethylsulfonium  (cytosol)

460. rxn12060
   2 S-Adenosyl-L-methionine + xan <=> 2 S-Adenosyl-homocysteine + Theophylline  (cytosol)

461. ijo1366_ECOLI_164_DMQMT
   2-Octaprenyl-3-methyl-5-hydroxy-6-methoxy-1,4-benzoquinol + S-Adenosyl-L-methionine => S-Adenosyl-homocysteine + H+ + QH2  (cytosol)

462. Malonyl-CoA methyltransferase
   S-Adenosyl-L-methionine + Malonyl-CoA => S-Adenosyl-homocysteine + Malonyl-CoA methyl ester  (cytosol)

463. ijo1366_ECOLI_6_CPPPGO2
   2 S-Adenosyl-L-methionine + cpppg3 => 2 CO2 + 2 L-Methionine + pppg9 + 2 dad-5  (cytosol)

464. ijo1366_ECOLI_38_PPPGO3
   3 fum + pppg9 => 3 Succinate + ppp9  (cytosol)

465. ijo1366_ECOLI_721_TMDS
   5-10-Methylenetetrahydrofolate + dump => dtmp + dhf  (cytosol)

466. ijo1366_ECOLI_476_DTMPK
   ATP + dtmp <=> ADP + dTDP  (cytosol)

467. ijo1366_ECOLI_475_NDPK4
   ATP + dTDP <=> ADP + TTP  (cytosol)

468. ijo1366_ECOLI_946_IMPC
   H2O + imp <=> fprica  (cytosol)

469. ijo1366_ECOLI_73_ADSL2r
   25aics <=> fum + aicar  (cytosol)

470. ijo1366_ECOLI_772_FUM
   H2O + fum <=> L-Malate  (cytosol)

471. ijo1366_ECOLI_498_GMPS2
   H2O + ATP + L-Glutamine + xmp => PPi + AMP + L-Glutamate + 2 H+ + GMP  (cytosol)

472. ijo1366_ECOLI_513_GK1
   ATP + GMP <=> ADP + gdp  (cytosol)

473. ijo1366_ECOLI_15_CBPS
   H2O + 2 ATP + L-Glutamine + hco3 => 2 ADP + Phosphate + L-Glutamate + 2 H+ + cbp  (cytosol)

474. ijo1366_ECOLI_588_OCBT
   cbp + orn <=> Phosphate + H+ + citr-L  (cytosol)

475. ijo1366_ECOLI_437_ASPCT
   L-Aspartate + cbp => Phosphate + H+ + cbasp  (cytosol)

476. ijo1366_ECOLI_694_DHORTS
   H2O + dhor-S <=> H+ + cbasp  (cytosol)